Biotin metabolism in Acinetobacter baumannii AB TG19617
Subsystem of AGORA2 Acinetobacter baumannii AB TG19617, a genome-scale metabolic model of Acinetobacter baumannii AB TG19617, version 2.01. It holds 15 reactions and 8 genes.

reaction | equation | compartment | EC | gene rule | PMID
8-amino-7-oxononanoate synthase | L-alanine + proton + Pimeloyl-CoA <=> 8-Amino-7-oxononanoate + Carbon dioxide + Coenzyme A | cytosol | 2.3.1.47 | - | -
adenosylmethionine-8-amino-7-oxononanoate transaminase | 8-Amino-7-oxononanoate + S-Adenosyl-L-methionine <=> S-Adenosyl-4-methylthio-2-oxobutanoate + 7,8-Diaminononanoate | cytosol | 2.6.1.62 | 1221273.3.2629.peg | -
dethiobiotin synthase | ATP + Carbon dioxide + 7,8-Diaminononanoate => ADP + Dethiobiotin + 3 proton + hydrogenphosphate | cytosol | 6.3.3.3 | 1221273.3.2626.peg | -
Biotin synthase | S-Adenosyl-L-methionine + Dethiobiotin + Sulfur => Biotin + 5-Deoxyadenosine + proton + L-methionine | cytosol | 2.8.1.6 | 1221273.3.59.peg | -
biotin-carboxyl-carrier-protein:carbon-dioxide ligase (ADP-forming) | Holocarboxylase (biotin covalent bound to Lys residue of apoC) + ATP + Bicarbonate => ADP + Carboxybiotin-carboxyl-carrier protein + proton + hydrogenphosphate | cytosol | - | (B770_RS0106960 or B770_RS0102800) and (B770_RS0106960 or B770_RS0102795) and unknown genes | -
Malonyl-CoA methyltransferase BioC | S-Adenosyl-L-methionine + Malonyl-CoA => S-Adenosyl-L-homocysteine + Malonyl-CoA methyl ester | cytosol | 2.1.1.197 | - | -
Malonyl-CoA condensation catalyzed by FabH | proton + Malonyl-[acyl-carrier protein] + Malonyl-CoA methyl ester => 3-ketoglutaryl-ACP methyl ester + Carbon dioxide + Coenzyme A | cytosol | - | - | -
3-ketoacyl-ACP-reductase (FabG) | 3-ketoglutaryl-ACP methyl ester + proton + Nicotinamide adenine dinucleotide phosphate - reduced => 3-hydroxyglutaryl-ACP methyl ester + Nicotinamide adenine dinucleotide phosphate | cytosol | - | - | -
3-hydroxyacyl-ACP-dehydratase (FabZ) | 3-hydroxyglutaryl-ACP methyl ester => Enoylglutaryl-ACP methyl ester + Water | cytosol | - | - | -
Enoyl-ACP-reductase (FabI) | Enoylglutaryl-ACP methyl ester + proton + Nicotinamide adenine dinucleotide phosphate - reduced => Glutaryl-ACP methyl ester + Nicotinamide adenine dinucleotide phosphate | cytosol | - | - | -
Glutaryl-ACP condensation catalyzed by FabB or FabF | Glutaryl-ACP methyl ester + proton + Malonyl-[acyl-carrier protein] => 3-ketopimeloyl-ACP methyl ester + acyl carrier protein + Carbon dioxide | cytosol | - | - | -
3-ketoacyl-ACP-reductase (FabG) | 3-ketopimeloyl-ACP methyl ester + proton + Nicotinamide adenine dinucleotide phosphate - reduced => 3-hydroxypimeloyl-ACP methyl ester + Nicotinamide adenine dinucleotide phosphate | cytosol | - | - | -
3-hydroxyacyl-ACP-dehydratase (FabZ) | 3-hydroxypimeloyl-ACP methyl ester => Enoylpimeloyl-ACP methyl ester + Water | cytosol | - | - | -
Enoyl-ACP-reductase (FabI) | Enoylpimeloyl-ACP methyl ester + proton + Nicotinamide adenine dinucleotide phosphate - reduced => Nicotinamide adenine dinucleotide phosphate + Pimeloyl-ACP methyl ester | cytosol | - | - | -
Cleavage of ester from pimeloyl-ACP methyl ester (BioH) | Water + Pimeloyl-ACP methyl ester => proton + methanol + Pimeloyl-ACP | cytosol | 3.1.1.85 | 1221273.3.2463_4.peg or 1221273.3.2630_6.peg | -

Genes: 1221273.3.2629.peg, B770_RS0106960, B770_RS0102800, B770_RS0102795, 1221273.3.59.peg, 1221273.3.2626.peg, 1221273.3.2463_4.peg, 1221273.3.2630_6.peg